AOryzifermentans (Anna-cell/mimeco): cyclopropane fatty acid (CFA) biosynthesis
Organism: an organism or community that the file does not name
5 reactions and 1 gene.

1. S-Adenosyl-L-methionine:unsaturated-phospholipid methyltransferase (cyclizing), EC 2.1.1.79
   S-Adenosyl-L-methionine + Phospholipid olefinic fatty acid -> H+ + S-Adenosyl-homocysteine + Phospholipid cyclopropane fatty acid  (cytosol)
   Genes: WP_089178856.1

2. cyclopropane fatty acid synthase (Phosphatidylethanolamine, n-C16:0), EC 2.1.1.79
   2 S-Adenosyl-L-methionine + phosphatidylethanolamine dihexadec-9enoyl -> 3 H+ + 2 S-Adenosyl-homocysteine + cyclopropane phosphatidylethanolamine dihexadec-9,10-cyclo-anoyl  (cytosol)
   Genes: WP_089178856.1

3. cyclopropane fatty acid synthase (Phosphatidylglycerol, n-C16:0), EC 2.1.1.79
   2 S-Adenosyl-L-methionine + Phosphatidylglycerol dihexadec-9-enoyl -> 2 H+ + 2 S-Adenosyl-homocysteine + cyclopropane phosphatidylglycerol dihexadec-9,10-cyclo-anoyl  (cytosol)
   Genes: WP_089178856.1

4. cyclopropane fatty acid synthase (Phosphatidylethanolamine, n-C18:0), EC 2.1.1.79
   2 S-Adenosyl-L-methionine + phosphatidylethanolamine dioctadec-11-enoyl -> 3 H+ + 2 S-Adenosyl-homocysteine + cyclopropane phosphatidylethanolamine dioctadec-11,12-cyclo-anoyl  (cytosol)
   Genes: WP_089178856.1

5. cyclopropane fatty acid synthase (Phosphatidylglycerol, n-C18:0), EC 2.1.1.79
   2 S-Adenosyl-L-methionine + Phosphatidylglycerol dioctadec-11-enoyl -> 2 H+ + 2 S-Adenosyl-homocysteine + cyclopropane phosphatidylglycerol dioctadec-11,12-cyclo-anoyl  (cytosol)
   Genes: WP_089178856.1